Prokaryote_Universal (emmamglass/reconstructor): terpentecin biosynthesis
Organism: an organism or community that the file does not name
3 reactions.
The model file names no subsystems; reactions are grouped by the subsystem or pathway that their identifiers have in BiGG, VMH, KEGG or MetaCyc, so a group may be only a fragment of its pathway.

1. Terpentedienyl-Diphosphate Lyase (Decyclizing) (rxn16560_c), EC 5.5.1.15
   Geranylgeranyl diphosphate → (2E)-3-methyl-5-[(1R,2R,4aS,8aS)-1,2,4a,5-tetramethyl-1,2,3,4,4a,7,8,8a-octahydronaphthalen-1-yl]pent-2-en-1-yl diphosphate  (cytosol)

2. Terpentedienyl-Diphosphate Diphosphate-Lyase (Terpentetriene-Forming) (rxn16528_c), EC 4.2.3.36
   (2E)-3-methyl-5-[(1R,2R,4aS,8aS)-1,2,4a,5-tetramethyl-1,2,3,4,4a,7,8,8a-octahydronaphthalen-1-yl]pent-2-en-1-yl diphosphate → PPi + H+ + (3R,4R,4aS,8aS)-3,4,8,8a-tetramethyl-4-(3-methylidenepent-4-en-1-yl)-1,2,3,4,4a,5,6,8a-octahydronaphthalene  (cytosol)

3. RXN-9460 (rxn25584_c)
   3 O2 + (3R,4R,4aS,8aS)-3,4,8,8a-tetramethyl-4-(3-methylidenepent-4-en-1-yl)-1,2,3,4,4a,5,6,8a-octahydronaphthalene → 4 H+ + terpentecin  (cytosol)